One subsystem of AGORA2 Staphylococcus epidermidis NIHLM070, a genome-scale metabolic model of Staphylococcus epidermidis NIHLM070, version 2.01: 23 reactions and 14 genes.

reaction | equation | compartment | EC | gene rule | PMID
Carbamoyl-Phosphate Synthase (Glutamine-Hydrolysing) | 2 ATP + L-glutamine + H2O + Bicarbonate → 2 ADP + Carbamoyl phosphate + L-glutamate + 2 H+ + phosphate | cytosol | 6.3.5.5 | Staphylococcus_epidermidis_NIHLM070__.RAST.CDS.304 and Staphylococcus_epidermidis_NIHLM070__.RAST.CDS.305 | -
aspartate carbamoyltransferase | L-aspartate + Carbamoyl phosphate → N-Carbamoyl-L-aspartate + H+ + phosphate | cytosol | 2.1.3.2 | Staphylococcus_epidermidis_NIHLM070__.RAST.CDS.302 | -
Dihydroorotase | (S)-dihydroorotate + H2O ⇌ N-Carbamoyl-L-aspartate + H+ | cytosol | 3.5.2.3 | Staphylococcus_epidermidis_NIHLM070__.RAST.CDS.303 | -
CTP Synthase (Glutamine) | ATP + L-glutamine + H2O + UTP → ADP + CTP + L-glutamate + 2 H+ + phosphate | cytosol | 6.3.4.2 | Staphylococcus_epidermidis_NIHLM070__.RAST.CDS.2440 | -
dihydoorotic acid dehydrogenase (quinone8) | (S)-dihydroorotate + Ubiquinone-8 → Orotate + Ubiquinol-8 | cytosol | 1.3.5.2 | Staphylococcus_epidermidis_NIHLM070__.RAST.CDS.97 | -
Orotidine-5-phosphate pyrophosphate phosphoribosyltransferase | Orotate + 5-Phospho-alpha-D-ribose 1-diphosphate → Orotidine 5-phosphate + Diphosphate | cytosol | 2.4.2.10 | Staphylococcus_epidermidis_NIHLM070__.RAST.CDS.307 | -
Orotidine-5-Phosphate Decarboxylase | H+ + Orotidine 5-phosphate → CO2 + UMP | cytosol | 4.1.1.23 | Staphylococcus_epidermidis_NIHLM070__.RAST.CDS.306 | -
dihydroorotic acid (menaquinone-8) | (S)-dihydroorotate + Menaquinone 8 → Menaquinol 8 + Orotate | cytosol | 1.3.5.2 | Staphylococcus_epidermidis_NIHLM070__.RAST.CDS.97 | -
Uridine Kinase (ATP:Uridine) | ATP + Uridine → ADP + H+ + UMP | cytosol | 2.7.1.213, 2.7.1.48 | Staphylococcus_epidermidis_NIHLM070__.RAST.CDS.913 | -
cytidine kinase (dCTP:Cytidine) | Cytidine + dCTP → CMP + dCDP + H+ | cytosol | 2.7.1.48 | Staphylococcus_epidermidis_NIHLM070__.RAST.CDS.913 | -
cytidine kinase (dUTP:Cytidine) | Cytidine + dUTP → CMP + dUDP + H+ | cytosol | 2.7.1.48 | Staphylococcus_epidermidis_NIHLM070__.RAST.CDS.913 | -
cytidine kinase (dATP:Cytidine) | Cytidine + dATP → CMP + dADP + H+ | cytosol | 2.7.1.48 | Staphylococcus_epidermidis_NIHLM070__.RAST.CDS.913 | -
cytidine kinase (dGTP:Cytidine) | Cytidine + dGTP → CMP + dGDP + H+ | cytosol | 2.7.1.48 | Staphylococcus_epidermidis_NIHLM070__.RAST.CDS.913 | -
cytidine kinase (dTTP:Cytidine) | Cytidine + dTTP → CMP + dTDP + H+ | cytosol | 2.7.1.48 | Staphylococcus_epidermidis_NIHLM070__.RAST.CDS.913 | -
uridine kinase (GTP:Uridine) | GTP + Uridine → GDP + H+ + UMP | cytosol | 2.7.1.48 | Staphylococcus_epidermidis_NIHLM070__.RAST.CDS.913 | -
uridine kinase (ITP:Uridine) | ITP(3-) + Uridine → H+ + IDP(3-) + UMP | cytosol | 2.7.1.48 | Staphylococcus_epidermidis_NIHLM070__.RAST.CDS.913 | -
uridine kinase (UTP:Uridine) | Uridine + UTP → H+ + UDP + UMP | cytosol | 2.7.1.48 | Staphylococcus_epidermidis_NIHLM070__.RAST.CDS.913 | -
uridine kinase (dCTP:Uridine) | dCTP + Uridine → dCDP + H+ + UMP | cytosol | 2.7.1.48 | Staphylococcus_epidermidis_NIHLM070__.RAST.CDS.913 | -
uridine kinase (dUTP:Uridine) | dUTP + Uridine → dUDP + H+ + UMP | cytosol | 2.7.1.48 | Staphylococcus_epidermidis_NIHLM070__.RAST.CDS.913 | -
uridine kinase (dATP:Uridine) | dATP + Uridine → dADP + H+ + UMP | cytosol | 2.7.1.48 | Staphylococcus_epidermidis_NIHLM070__.RAST.CDS.913 | -
uridine kinase (dGTP:Uridine) | dGTP + Uridine → dGDP + H+ + UMP | cytosol | 2.7.1.48 | Staphylococcus_epidermidis_NIHLM070__.RAST.CDS.913 | -
uridine kinase (dTTP:Uridine) | dTTP + Uridine → dTDP + H+ + UMP | cytosol | 2.7.1.48 | Staphylococcus_epidermidis_NIHLM070__.RAST.CDS.913 | -
yUMP synthetase | alpha-D-Ribose 5-phosphate + uracil ⇌ H2O + Pseudouridine 5-phosphate | cytosol | 4.2.1.70 | (Staphylococcus_epidermidis_NIHLM070__.RAST.CDS.1337 and Staphylococcus_epidermidis_NIHLM070__.RAST.CDS.379) or (unknown gene and Staphylococcus_epidermidis_NIHLM070__.RAST.CDS.299 and unknown gene and Staphylococcus_epidermidis_NIHLM070__.RAST.CDS.1047 and Staphylococcus_epidermidis_NIHLM070__.RAST.CDS.790 and unknown gene) | -

Subsystem: Pyrimidine synthesis